Path2Models BMID000000142427: Aminobenzoate degradation
Organism: Azotobacter vinelandii CA
10 reactions and 12 genes.
The model assigns no subsystems; reactions are grouped by the KEGG pathway of their KEGG reaction, so a group may be only a fragment of its pathway. Arrows are two-way because the pipeline did not curate directions.

1. (S)-3-Hydroxybutanoyl-CoA hydro-lyase, EC 4.2.1.-, 4.2.1.116, 4.2.1.17, 4.2.1.55
   H2O + crotonoyl-CoA(4-) <-> (S)-3-hydroxybutanoyl-CoA(4-)  (intracellular)
   Genes: AvCA_10710 or AvCA_14440

2. Protocatechuate:oxygen 4,5-oxidoreductase (decyclizing), EC 1.13.11.8
   H(+) + 4-Carboxy-2-hydroxymuconate semialdehyde <-> 3,4-dihydroxybenzoate + dioxygen  (intracellular)
   Genes: AvCA_42210 or AvCA_42220

3. Anthranilate,NADH:oxygen oxidoreductase (1,2-hydroxylating, deaminating, decarboxylating), EC 1.14.12.1
   3 H(+) + NADH(2-) + anthranilate + dioxygen <-> CO(2) + NH4(+) + catechol + NAD(+)  (intracellular)
   Genes: AvCA_42200

4. Anthranilate,NADPH:oxygen oxidoreductase (1,2-hydroxylating, deaminating, decarboxylating), EC 1.14.12.1
   3 H(+) + anthranilate + dioxygen + NADPH <-> CO(2) + NH4(+) + catechol + NADP(+)  (intracellular)
   Genes: AvCA_42200

5. Gallate:oxygen 4,5-oxidoreductase (decyclizing), EC 1.13.11.57, 1.13.11.8
   2 H(+) + (1E)-4-oxobut-1-ene-1,2,4-tricarboxylate <-> dioxygen + gallate  (intracellular)
   Genes: AvCA_31250 or AvCA_42210 or AvCA_42220

6. 3-O-Methylgallate:oxygen 4,5-oxidoreductase (decyclizing), EC 1.13.11.-, 1.13.11.8
   H(+) + 2-oxo-2H-pyran-4,6-dicarboxylate + methanol <-> 3-O-methylgallate + dioxygen  (intracellular)
   Genes: AvCA_42210 or AvCA_42220

7. 3-O-methylgallate:oxygen 3,4-oxidoreductase (decyclizing), EC 1.13.11.-, 1.13.11.8
   H(+) + 4-carboxy-2-hydroxy-6-methoxy-6-oxohexa-2,4-dienoate <-> 3-O-methylgallate + dioxygen  (intracellular)
   Genes: AvCA_42210 or AvCA_42220

8. 4-Nitrophenyl phosphate phosphohydrolase, EC 3.1.3.1, 3.1.3.2, 3.1.3.41
   H2O + 4-nitrophenyl phosphate <-> H(+) + 4-nitrophenolate + phosphate  (intracellular)
   Genes: AvCA_12170 or AvCA_33820 or AvCA_00690

9. Benzoyl phosphate phosphohydrolase, EC 3.6.1.7
   H2O + Benzoyl phosphate <-> 2 H(+) + benzoate + phosphate  (intracellular)
   Genes: AvCA_36780

10. 4-Hydroxybenzoate:CoA ligase (AMP-forming), EC 6.2.1.27
   diphosphate(3-) + AMP + 4-hydroxybenzoyl-CoA(4-) <-> CoA + 4-hydroxybenzoate + ATP  (intracellular)
   Genes: AvCA_14220 or AvCA_36680